mitochondrial NADPH production (yeast) in an organism or community that the file does not name
Subsystem of miBC2022_Pumilibacter_muris_CLA_AA_M08-draft (thh32/MiMiC2), a genome-scale metabolic model of an organism or community that the file does not name. It holds 25 reactions and 1 gene.

reaction | equation | compartment | EC | gene rule | PMID
2,5-dioxopentanoate:NADP+ 5-oxidoreductase | H2O + NADP + 2,5-Dioxopentanoate ⇌ 2 H+ + 2-Oxoglutarate + NADPH | cytosol | 1.2.1.3, 1.1.1.70 | NODE_4_length_220726_cov_371.739609_109329_111899 | -
Acetaldehyde:NAD+ oxidoreductase | H2O + NAD + Acetaldehyde → 2 H+ + NADH + Acetate | cytosol | 1.2.1.3, 1.1.1.70 | NODE_4_length_220726_cov_371.739609_109329_111899 | -
3-aminopropanal:NAD+ oxidoreductase | 2 H+ + NADH + beta-Alanine ⇌ H2O + NAD + 3-Aminopropanal | cytosol | 1.2.1.3, 1.1.1.70 | NODE_4_length_220726_cov_371.739609_109329_111899 | -
D-Glyceraldehyde:NAD+ oxidoreductase | H2O + NAD + D-Glyceraldehyde → 2 H+ + NADH + Glycerate | cytosol | 1.2.1.3, 1.1.1.70 | NODE_4_length_220726_cov_371.739609_109329_111899 | -
4-Aminobutyraldehyde:NAD+ oxidoreductase | H2O + NADP + 4-Aminobutanal → 2 H+ + NADPH + GABA | cytosol | 1.2.1.3, 1.1.1.70 | NODE_4_length_220726_cov_371.739609_109329_111899 | -
4-aminobutanal:NAD+ 1-oxidoreductase | H2O + NAD + 4-Aminobutanal → 2 H+ + NADH + GABA | cytosol | 1.2.1.3, 1.1.1.70 | NODE_4_length_220726_cov_371.739609_109329_111899 | -
Indole-3-acetaldehyde:NAD+ oxidoreductase | H2O + NAD + Indoleacetaldehyde ⇌ 2 H+ + NADH + Indoleacetate | cytosol | 1.2.1.3, 1.1.1.70 | NODE_4_length_220726_cov_371.739609_109329_111899 | -
2-Propyn-1-al:NAD+ oxidoreductase | H2O + NAD + 2-Propyn-1-al ⇌ 2 H+ + NADH + Propynoate | cytosol | 1.2.1.3, 1.1.1.70 | NODE_4_length_220726_cov_371.739609_109329_111899 | -
D-Glucuronolactone:NAD+ oxidoreductase | 2 H2O + NAD + Glucurone → 3 H+ + NADH + D-Glucarate | cytosol | 1.2.1.3, 1.1.1.70 | NODE_4_length_220726_cov_371.739609_109329_111899 | -
4-Trimethylammoniobutanal:NAD+ 1-oxidoreductase | H2O + NAD + 4-Trimethylammoniobutanal ⇌ 2 H+ + NADH + gamma-butyrobetaine | cytosol | 1.2.1.3, 1.1.1.70 | NODE_4_length_220726_cov_371.739609_109329_111899 | -
3,4-Dihydroxyphenylacetaldehyde:NAD+ oxidoreductase | H2O + NAD + Protocatechuatealdehyde ⇌ 2 H+ + NADH + Homoprotocatechuate | cytosol | 1.2.1.3, 1.1.1.70 | NODE_4_length_220726_cov_371.739609_109329_111899 | -
(S)-Methylmalonate semialdehyde:NAD+ oxidoreductase | H2O + NAD + 3-Oxo-2-methylpropanoate ⇌ 2 H+ + NADH + Methylmalonate | cytosol | 1.2.1.3, 1.1.1.70 | NODE_4_length_220726_cov_371.739609_109329_111899 | -
Imidazole acetaldehyde:NAD+ oxidoreductase | H2O + NAD + Imidazole acetaldehyde ⇌ 2 H+ + NADH + 4-Imidazoleacetate | cytosol | 1.2.1.3, 1.1.1.70 | NODE_4_length_220726_cov_371.739609_109329_111899 | -
3alpha,7alpha-Dihydroxy-5beta-cholestan-26-al:NAD+ oxidoreductase | H2O + NAD + 3alpha,7alpha-Dihydroxy-5beta-cholestan-26-al ⇌ 2 H+ + NADH + 3alpha,7alpha-Dihydroxy-5beta-cholestanate | cytosol | 1.2.1.3, 1.1.1.70 | NODE_4_length_220726_cov_371.739609_109329_111899 | -
3,4-Dihydroxymandelaldehyde:NAD+ oxidoreductase | H2O + NAD + 3,4-Dihydroxymandelaldehyde ⇌ 2 H+ + NADH + Dihydroxymandelic acid | cytosol | 1.2.1.3, 1.1.1.70 | NODE_4_length_220726_cov_371.739609_109329_111899 | -
3-Methoxy-4-hydroxyphenylglycolaldehyde:NAD+ oxidoreductase | H2O + NAD + 3-Methoxy-4-hydroxyphenylglycolaldehyde ⇌ 2 H+ + NADH + Vanillylmandelic acid | cytosol | 1.2.1.3, 1.1.1.70 | NODE_4_length_220726_cov_371.739609_109329_111899 | -
5-Hydroxyindoleacetaldehyde:NAD+ oxidoreductase | H2O + NAD + 5-Hydroxyindoleacetaldehyde ⇌ 2 H+ + NADH + 5-Hydroxyindoleacetate | cytosol | 1.2.1.3, 1.1.1.70 | NODE_4_length_220726_cov_371.739609_109329_111899 | -
N4-Acetylaminobutanal:NAD+ oxidoreductase | H2O + NAD + N4-Acetylaminobutanal ⇌ 2 H+ + NADH + 4-Acetamidobutanoate | cytosol | 1.2.1.3, 1.1.1.70 | NODE_4_length_220726_cov_371.739609_109329_111899 | -
Chloroacetaldehyde:NAD+ oxidoreductase | H2O + NAD + 2-Chloroethanal ⇌ 2 H+ + NADH + Chloroacetic acid | cytosol | 1.2.1.3, 1.1.1.70 | NODE_4_length_220726_cov_371.739609_109329_111899 | -
Aldehyde:NAD+ oxidoreductase | H2O + NAD + Perillaldehyde ⇌ 2 H+ + NADH + Perillic acid | cytosol | 1.2.1.3, 1.1.1.70 | NODE_4_length_220726_cov_371.739609_109329_111899 | -
1-octanal dehydrogenase (NAD+) | H2O + NAD + octanal ⇌ 2 H+ + NADH + octanoate | cytosol | 1.2.1.3, 1.1.1.70 | NODE_4_length_220726_cov_371.739609_109329_111899 | -
fatty aldehyde dehydrogenase | H2O + NAD + 1-Octanal ⇌ 2 H+ + NADH + octanoate | cytosol | 1.2.1.3, 1.1.1.70 | NODE_4_length_220726_cov_371.739609_109329_111899 | -
aldehyde dehydrogenase, putative / antiquitin, putative | H2O + NADP + Acetaldehyde → 2 H+ + NADPH + Acetate | cytosol | 1.2.1.3, 1.1.1.70 | NODE_4_length_220726_cov_371.739609_109329_111899 | -
3-Butyn-1-al:NAD+ oxidoreductase | H2O + NAD + 3-Butyn-1-al ⇌ 2 H+ + NADH + 3-Butynoate | cytosol | 1.2.1.3, 1.1.1.70 | NODE_4_length_220726_cov_371.739609_109329_111899 | -
ALDEHYDE DEHYDROGENASE | H2O + NAD + 2-Oxopropanal → Pyruvate + 2 H+ + NADH | cytosol | 1.2.1.3, 1.1.1.70 | NODE_4_length_220726_cov_371.739609_109329_111899 | -